Cardiolipin Biosynthesis CL(i-12:0/i-12:0/21:0/i-24:0) (SMP0375993)

Organism: Homo sapiens
Category: Metabolite Pathway / Metabolic

Description:
Cardiolipin (CL) is an important component of the inner mitochondrial membrane where it constitutes about 20% of the total lipid composition. It is essential for the optimal function of numerous enzymes that are involved in mitochondrial energy metabolism (Wikipedia). Cardiolipin biosynthesis occurs mainly in the mitochondria, but there also exists an alternative synthesis route for CDP-diacylglycerol that takes place in the endoplasmic reticulum. This second route may supplement this pathway. All membrane-localized enzymes are coloured dark green in the image. First, dihydroxyacetone phosphate (or glycerone phosphate) from glycolysis is used by the cytosolic enzyme glycerol-3-phosphate dehydrogenase [NAD(+)] to synthesize sn-glycerol 3-phosphate. Second, the mitochondrial outer membrane enzyme glycerol-3-phosphate acyltransferase esterifies an acyl-group to the sn-1 position of sn-glycerol 3-phosphate to form 1-acyl-sn-glycerol 3-phosphate (lysophosphatidic acid or LPA). Third, the enzyme 1-acyl-sn-glycerol-3-phosphate acyltransferase converts LPA into phosphatidic acid (PA or 1,2-diacyl-sn-glycerol 3-phosphate) by esterifying an acyl-group to the sn-2 position of the glycerol backbone. PA is then transferred to the inner mitochondrial membrane to continue cardiolipin synthesis. Fourth, magnesium-dependent phosphatidate cytidylyltransferase catalyzes the conversion of PA into CDP-diacylglycerol. Fifth, CDP-diacylglycerol--glycerol-3-phosphate 3-phosphatidyltransferase synthesizes phosphatidylglycerophosphate (PGP). Sixth, phosphatidylglycerophosphatase and protein-tyrosine phosphatase dephosphorylates PGP to form phosphatidylglycerol (PG). Last, cardiolipin synthase catalyzes the synthesis of cardiolipin by transferring a phosphatidyl group from a second CDP-diacylglycerol to PG. It requires a divalent metal cation cofactor.

Proteins:
Glycerol-3-phosphate dehydrogenase [NAD(+)], cytoplasmic (GPD1, P21695); 1-Acyl-sn-glycerol-3-phosphate acyltransferase epsilon (AGPAT5, Q9NUQ2); Phosphatidate cytidylyltransferase 2 (CDS2, O95674); CDP-diacylglycerol--glycerol-3-phosphate 3-phosphatidyltransferase, mitochondrial (PGS1, Q32NB8); Phosphatidylglycerophosphatase and protein-tyrosine phosphatase 1 (PTPMT1, Q8WUK0); Cardiolipin synthase (CRLS1, Q9UJA2); Glycerol-3-phosphate acyltransferase

Genes in the diagram:
GPAM

Metabolites:
CDP-DG(i-12:0/i-12:0); Coenzyme A; Cytidine monophosphate; Cytidine triphosphate; Dihydroxyacetone phosphate; Glycerol 3-phosphate; Hydrogen Ion; Isododecanoyl-CoA; LysoPA(i-12:0/0:0); NAD; NADH; PA(i-12:0/i-12:0); PG(16:0/16:0); PGP(i-12:0/i-12:0); Phosphate; Pyrophosphate; Water

Reactions among these elements:
1. Dihydroxyacetone phosphate + NADH => Glycerol 3-phosphate + NAD; catalyst: Glycerol-3-phosphate dehydrogenase [NAD(+)], cytoplasmic (GPD1)
2. Isododecanoyl-CoA + Glycerol 3-phosphate => Coenzyme A + LysoPA(i-12:0/0:0); catalyst: Glycerol-3-phosphate acyltransferase (GPAM)
3. LysoPA(i-12:0/0:0) + Isododecanoyl-CoA => PA(i-12:0/i-12:0) + Coenzyme A; catalyst: 1-Acyl-sn-glycerol-3-phosphate acyltransferase epsilon (AGPAT5)
4. Cytidine triphosphate + PA(i-12:0/i-12:0) => Pyrophosphate + CDP-DG(i-12:0/i-12:0); catalyst: Phosphatidate cytidylyltransferase 2 (CDS2)
5. CDP-DG(i-12:0/i-12:0) + Glycerol 3-phosphate => PGP(i-12:0/i-12:0) + Cytidine monophosphate; catalyst: CDP-diacylglycerol--glycerol-3-phosphate 3-phosphatidyltransferase, mitochondrial (PGS1)

References:
PMID 16678169, PMID 21173190, PMID 22409430, PMID 18238778, PMID 24549054, PMID 7772607, PMID 14702039, PMID 17974005